One subsystem of 37915.26 (emmamglass/ProbioticsAndWomensHealth), a genome-scale metabolic model of Dietzia maris: 10 reactions and 9 genes.
The model file names no subsystems; reactions are grouped by the subsystem or pathway that their identifiers have in BiGG, VMH, KEGG or MetaCyc, so a group may be only a fragment of its pathway.
Identifiers like chri:DK842_08150 are KEGG genes, often of other species, which seem to stand in for this genome's matching genes.

reaction | equation | compartment | EC | gene rule | PMID
CDP-4-dehydro-3,6-dideoxy-D-glucose:NAD+ 3-oxydoreductase | CDP-4-dehydro-3,6-dideoxy-D-glucose + H2O + NAD <=> CDP-4-dehydro-6-deoxy-D-glucose + NADH + H+ | cytosol | 1.17.1.1 | chri:DK842_08150 or adn:Alide_3615 or afi:Acife_2067 | -
CDP-4-dehydro-3,6-dideoxy-D-glucose:NADP+ 3-oxydoreductase | H2O + NADP + CDP-4-dehydro-3,6-dideoxy-D-glucose <=> NADPH + H+ + CDP-4-dehydro-6-deoxy-D-glucose | cytosol | 1.17.1.1 | chri:DK842_08150 or adn:Alide_3615 or afi:Acife_2067 | -
Phosphoglucosamine Mutase | D-Glucosamine phosphate <=> D-Glucosamine1-phosphate | cytosol | 5.4.2.10 | dlu:A6035_04350 | -
Glucosamine-1-Phosphate N-Acetyltransferase | D-Glucosamine1-phosphate + Acetyl-CoA => CoA + H+ + N-Acetyl-D-glucosamine1-phosphate | cytosol | 2.3.1.157 | diz:CT688_11070 | -
Udp-N-Acetylglucosamine Diphosphorylase | N-Acetyl-D-glucosamine1-phosphate + UTP <=> UDP-N-acetylglucosamine + PPi | cytosol | 2.7.7.23 | diz:CT688_11070 | -
UDP-N-acetyl-D-glucosamine 2-epimerase | UDP-N-acetylglucosamine <=> UDP-N-acetyl-D-mannosamine | cytosol | 5.1.3.14 | eke:EK0264_15040 | -
Phosphoenolpyruvate:Udp-N-Acetyl-D-Glucosamine 1-Carboxyvinyl-Transferase | UDP-N-acetylglucosamine + Phosphoenolpyruvate => UDP-N-acetylglucosamine enolpyruvate + Phosphate | cytosol | 2.5.1.7 | dlu:A6035_04035 | -
UDP-N-acetylmuramate:NADP+ oxidoreductase | NADP + UDP-MurNAc <=> UDP-N-acetylglucosamine enolpyruvate + NADPH + H+ | cytosol | 1.1.1.158, 1.3.1.98 | dit:C3V38_03225 | -
UDP-N-acetylmuramate:NADP+ oxidoreductase | UDP-MurNAc + NAD <=> NADH + H+ + UDP-N-acetylglucosamine enolpyruvate | cytosol | 1.1.1.158, 1.3.1.98 | dit:C3V38_03225 | -
chitobiose N-acetylglucosaminohydrolase | Chitobiose + H2O <=> 2 N-Acetyl-beta-D-glucosamine | cytosol | 3.2.1.52 | dlu:A6035_14955 | -

Subsystem: Amino sugar and nucleotide sugar metabolism